Fischerella-sp-NIES-3754 (paromita98/RECONSTRUCTION-OF-GENOME-SCALE-METABOLIC-MODEL): L-isoleucine degradation I
Organism: an organism or community that the file does not name
28 reactions and 1 gene.

1. Succinyl-CoA:acetyl-CoA C-acyltransferase, EC 2.3.1.9, 2.3.1.16
   CoA + 3-Oxoadipyl-CoA → Acetyl-CoA + Succinyl-CoA  (cytosol)

2. acetyl-CoA:propanoyl-CoA 2-C-acetyltransferase, EC 2.3.1.9, 2.3.1.16
   Acetyl-CoA + Propionyl-CoA ⇌ CoA + 2-Methylacetoacetyl-CoA  (cytosol)

3. (2S,3S)-3-hydroxy-2-methylbutanoyl-CoA:NAD+ oxidoreductase, EC 1.1.1.178
   NAD + 2-methyl-3-hydroxy-butyryl-CoA ⇌ H+ + NADH + 2-Methylacetoacetyl-CoA  (cytosol)

4. 3-hydroxy-2-methylbutyryl-CoA-dehydrogenase, EC 1.1.1.178
   NAD + 3-Hydroxy-2-methyl-butyryl-CoA ⇌ 2 H+ + NADH + 2-Methylacetoacetyl-CoA  (cytosol)

5. butanoyl-CoA:acetyl-CoA C-butanoyltransferase, EC 2.3.1.9, 2.3.1.16
   Acetyl-CoA + Butyryl-CoA ⇌ CoA + 3-Oxohexanoyl-CoA  (cytosol)

6. Octanoyl-CoA:acetyl-CoA C-acyltransferase, EC 2.3.1.9, 2.3.1.16
   Acetyl-CoA + Octanoyl-CoA ⇌ CoA + 3-Oxodecanoyl-CoA  (cytosol)

7. myristoyl-CoA:acetylCoA C-myristoyltransferase, EC 2.3.1.9, 2.3.1.16
   Acetyl-CoA + Myristoyl-CoA ⇌ CoA + 3-Oxopalmitoyl-CoA  (cytosol)

8. Decanoyl-CoA:acetyl-CoA C-acyltransferase, EC 2.3.1.9, 2.3.1.16
   Acetyl-CoA + Decanoyl-CoA ⇌ CoA + 3-Oxododecanoyl-CoA  (cytosol)

9. Hexanoyl-CoA:acetyl-CoA C-acyltransferase, EC 2.3.1.9, 2.3.1.16
   Acetyl-CoA + Hexanoyl-CoA ⇌ CoA + 3-Oxooctanoyl-CoA  (cytosol)

10. rxn03796, EC 2.3.1.9, 2.3.1.16
   CoA + Benzoyl acetyl-CoA ⇌ H+ + Acetyl-CoA + Benzoyl-CoA  (cytosol)

11. Acyl-CoA:acetyl-CoA C-acyltransferase, EC 2.3.1.9, 2.3.1.16
   Acetyl-CoA + Acyl-CoA ⇌ CoA + 3-Oxoacyl-CoA  (cytosol)

12. Lauroyl-CoA:acetyl-CoA C-acyltransferase, EC 2.3.1.9, 2.3.1.16
   Acetyl-CoA + Lauroyl-CoA ⇌ CoA + 3-Oxotetradecanoyl-CoA  (cytosol)

13. rxn07681, EC 2.3.1.9, 2.3.1.16
   Acetyl-CoA + OPC6-CoA ⇌ CoA + 3-Oxo-OPC8-CoA  (cytosol)

14. rxn07685, EC 2.3.1.9, 2.3.1.16
   Acetyl-CoA + OPC4-CoA ⇌ CoA + 3-Oxo-OPC6-CoA  (cytosol)

15. rxn07689, EC 2.3.1.9, 2.3.1.16
   Acetyl-CoA + (+)-7-Isojasmonic acid CoA ⇌ CoA + 3-Oxo-OPC4-CoA  (cytosol)

16. rxn07727, EC 2.3.1.9, 2.3.1.16
   Acetyl-CoA + (4Z,7Z,10Z,13Z,16Z,19Z)-Docosahexaenoyl-CoA ⇌ CoA + (6Z,9Z,12Z,15Z,18Z,21Z)-3-Oxotetracosahexa-6,9,12,15,18,21-enoyl-CoA  (cytosol)

17. rxn07743, EC 2.3.1.9, 2.3.1.16
   Acetyl-CoA + (4Z,7Z,10Z,13Z,16Z)-Docosapentaenoyl-CoA ⇌ CoA + (6Z,9Z,12Z,15Z,18Z)-3-Oxotetracosapenta-6,9,12,15,18-enoyl-CoA  (cytosol)

18. 7-methyl-3-oxo-6-octenoyl-CoA:acetyl-CoA C-acyltransferase, EC 2.3.1.9, 2.3.1.16
   CoA + 7-Methyl-3-oxo-6-octenoyl-CoA ⇌ Acetyl-CoA + 5-Methylhex-4-enoyl-CoA  (cytosol)

19. 3-methylcrotonyl-CoA:acetyl-CoA C-acyltransferase, EC 2.3.1.9, 2.3.1.16
   CoA + 5-Methyl-3-oxo-4-hexenoyl-CoA ⇌ H+ + Acetyl-CoA + Dimethylacryloyl-CoA  (cytosol)

20. L-Leucine:2-oxoglutarate aminotransferase, EC 2.6.1.42
   2-Oxoglutarate + L-Leucine ⇌ L-Glutamate + 4MOP  (cytosol)

21. L-Valine:2-oxoglutarate aminotransferase, EC 2.6.1.42
   2-Oxoglutarate + L-Valine ⇌ L-Glutamate + 3-Methyl-2-oxobutanoate  (cytosol)

22. L-Isoleucine:2-oxoglutarate aminotransferase, EC 2.6.1.42
   2-Oxoglutarate + L-Isoleucine ⇌ L-Glutamate + 3MOP  (cytosol)

23. (S)-3-methyl-2-oxopentanoate:NAD+ 2-oxidoreductase (CoA-methylbutanoylating), EC 1.2.1.25
   NAD + CoA + 3MOP → CO2 + NADH + 2-Methylbutyryl-CoA  (cytosol)
   Genes: NZ_AP017305_1_1663241_1662297

24. 3-methyl-2-oxobutanoate:NAD+ oxidoreductase (CoA-mehtylpropanoylating), EC 1.2.1.25
   NAD + CoA + 3-Methyl-2-oxobutanoate → CO2 + NADH + Isobutyryl-CoA  (cytosol)
   Genes: NZ_AP017305_1_1663241_1662297

25. 4-methyl-2-oxopentanoate:NAD+ oxidoreductase (CoA-mehtylpropanoylating), EC 1.2.1.25
   NAD + CoA + 4MOP → CO2 + NADH + Isovaleryl-CoA  (cytosol)
   Genes: NZ_AP017305_1_1663241_1662297

26. 2-methyl-branched-chain-acyl-CoA:NAD+ 2-oxidoreductase, EC 1.3.8.5, 1.3.1.52
   H+ + NADH + Tiglyl-CoA → NAD + 2-Methylbutyryl-CoA  (cytosol)

27. acetyl-CoA C-acyltransferase, putative / 3-ketoacyl-CoA thiolase, putative, EC 2.3.1.9, 2.3.1.16
   CoA + 3alpha,7alpha-Dihydroxy-5beta-24-oxocholestanoyl-CoA → Propionyl-CoA + Chenodeoxyglycocholoyl-CoA  (cytosol)

28. 3-ketoacyl-CoA thiolase, EC 2.3.1.9, 2.3.1.16
   CoA + 3-Oxostearoyl-CoA → H+ + Acetyl-CoA + Palmitoyl-CoA  (cytosol)